AOryzifermentans (Anna-cell/mimeco): lipid IVA biosynthesis (P. putida)
Organism: an organism or community that the file does not name
6 reactions and 5 genes.

1. (R)-3-Hydroxytetradecanoly-[acyl-carrier-protein]:UDP-N-acetyl-glucosamine 3-O-(3-hydroxytetradecanoyl)transferase (rxn06729_c0), EC 2.3.1.129
   UDP-N-acetylglucosamine + HMA → UDP-3-O-(beta-hydroxymyristoyl)-N-acetylglucosamine + ACP  (cytosol)
   Genes: WP_063354867.1

2. UDP-3-O-[(3R)-3-hydroxymyristoyl]-N-acetylglucosamine amidohydrolase (rxn03146_c0), EC 3.5.1.108
   H2O + UDP-3-O-(beta-hydroxymyristoyl)-N-acetylglucosamine ⇌ Acetate + UDP-3-O-(beta-hydroxymyristoyl)-D-glucosamine  (cytosol)
   Genes: WP_089179341.1

3. (3R)-3-hydroxymyristoyl-[acyl-carrier protein]:UDP-3-O-[(3R)-3-hydroxymyristoyl]-alpha-D-glucosamine N-acetyltransferase (rxn06723_c0), EC 2.3.1.191
   UDP-3-O-(beta-hydroxymyristoyl)-D-glucosamine + HMA → H+ + UDP-2,3-bis(3-hydroxytetradecanoyl)glucosamine + ACP  (cytosol)
   Genes: WP_089178700.1

4. UDP-2,3-bis[(3R)-3-hydroxymyristoyl]-alpha-D-glucosamine 2,3-bis[(3R)-3-hydroxymyristoyl]-beta-D-glucosaminyl 1-phosphate phosphohydrolase (rxn03130_c0), EC 3.6.1.54
   H2O + UDP-2,3-bis(3-hydroxytetradecanoyl)glucosamine → 2 H+ + UMP + Lipid X  (cytosol)

5. UDP-2,3-bis(3-hydroxytetradecanoyl)glucosamine:2,3-bis-(3-hydroxytetradecanoyl)-alpha-D-glucosaminyl-1-phosphate 2,3-bis(3-hydroxytetradecanoyl)-glucosaminyltransferase (rxn03159_c0), EC 2.4.1.182
   UDP-2,3-bis(3-hydroxytetradecanoyl)glucosamine + Lipid X ⇌ UDP + Lipid A disaccharide  (cytosol)
   Genes: WP_089179273.1

6. ATP:2,3,2',3'-tetrakis(3-hydroxytetradecanoyl)-D-glucosaminyl-beta-D-1,6-glucosaminyl-alpha-phosphate 4-O'-phosphotransferase (rxn03181_c0), EC 2.7.1.130
   ATP + Lipid A disaccharide → H+ + ADP + Lipid IV(A)  (cytosol)
   Genes: WP_089178927.1